A KEGG organism pathway
Organism: Burkholderia plantarii ATCC 43733 (Prokaryotes > Bacteria > Betaproteobacteria > Burkholderia) (part 7 of 11)
Derived from the reference map by orthology, which does not show that the pathway is active here.

Further reactions
(3S)-Citramalyl-CoA <=> Acetyl-CoA + Pyruvate (R00237, EC 4.1.3.25). Catalysed by malyl-CoA/(S)-citramalyl-CoA lyase: bpln_2g17560.
trans,trans-Farnesyl diphosphate <=> Presqualene diphosphate. 2 trans,trans-Farnesyl diphosphate <=> Diphosphate + Presqualene diphosphate (R00702, EC 2.5.1.21). Catalysed by farnesyl-diphosphate farnesyltransferase: bpln_2g28380.
Presqualene diphosphate <=> Squalene. Presqualene diphosphate + NADPH + H+ <=> Diphosphate + Squalene + NADP+ (R02872, EC 2.5.1.21). Catalysed by farnesyl-diphosphate farnesyltransferase: bpln_2g28380.
2-Hydroxymuconate <=> gamma-Oxalocrotonate (R03966, EC 5.3.2.6). Catalysed by 4-oxalocrotonate tautomerase: bpln_1g04050, bpln_1g13750, bpln_2g10980, bpln_2g15130, bpln_2g20650, bpln_2g20660, bpln_2g27410.
2-Hydroxy-2,4-pentadienoate <=> 4-Hydroxy-2-oxopentanoate. 2-Hydroxy-2,4-pentadienoate + H2O <=> 4-Hydroxy-2-oxopentanoate (R02601, EC 4.2.1.80). Catalysed by 2-keto-4-pentenoate hydratase: bpln_1g12690.
4-Hydroxy-2-oxopentanoate <=> Pyruvate + Acetaldehyde. Acetaldehyde + Pyruvate <=> 4-Hydroxy-2-oxopentanoate (R00750, EC 4.1.3.39). Catalysed by 4-hydroxy 2-oxovalerate aldolase: bpln_1g12710, bpln_2g02950, bpln_2g08400.
Acetaldehyde <=> Acetyl-CoA. Acetaldehyde + CoA + NAD+ <=> Acetyl-CoA + NADH + H+ (R00228, EC 1.2.1.10). Catalysed by acetaldehyde dehydrogenase: bpln_1g12700, bpln_2g02940.
2-Hydroxy-5-methyl-cis,cis-muconate <=> 2-Oxo-5-methyl-cis-muconate (R05389, EC 5.3.2.6). Catalysed by 4-oxalocrotonate tautomerase: bpln_1g04050, bpln_1g13750, bpln_2g10980, bpln_2g15130, bpln_2g20650, bpln_2g20660, bpln_2g27410.
OPC8-CoA <=> trans-2-Enoyl-OPC8-CoA. OPC8-CoA + FAD <=> trans-2-Enoyl-OPC8-CoA + FADH2 (R07888, EC 1.3.3.6). Catalysed by acyl-CoA oxidase: bpln_1g17960.
3-Oxo-OPC8-CoA <=> OPC6-CoA. OPC6-CoA + Acetyl-CoA <=> CoA + 3-Oxo-OPC8-CoA (R07891, EC 2.3.1.16). Catalysed by acetyl-CoA acyltransferase: bpln_1g22340, bpln_1g31340.
OPC6-CoA <=> trans-2-Enoyl-OPC6-CoA. OPC6-CoA + FAD <=> trans-2-Enoyl-OPC6-CoA + FADH2 (R07892, EC 1.3.3.6). Catalysed by acyl-CoA oxidase: bpln_1g17960.
3-Oxo-OPC6-CoA <=> OPC4-CoA. OPC4-CoA + Acetyl-CoA <=> CoA + 3-Oxo-OPC6-CoA (R07895, EC 2.3.1.16). Catalysed by acetyl-CoA acyltransferase: bpln_1g22340, bpln_1g31340.
OPC4-CoA <=> trans-2-Enoyl-OPC4-CoA. OPC4-CoA + FAD <=> trans-2-Enoyl-OPC4-CoA + FADH2 (R07896, EC 1.3.3.6). Catalysed by acyl-CoA oxidase: bpln_1g17960.
3-Oxo-OPC4-CoA <=> (+)-7-Isojasmonic acid CoA. (+)-7-Isojasmonic acid CoA + Acetyl-CoA <=> CoA + 3-Oxo-OPC4-CoA (R07899, EC 2.3.1.16). Catalysed by acetyl-CoA acyltransferase: bpln_1g22340, bpln_1g31340.
2-Oxoglutarate <=> L-Glutamate. L-Glutamate + NADP+ + H2O <=> 2-Oxoglutarate + Ammonia + NADPH + H+ (R00248, EC 1.4.1.13, 1.4.1.3). Catalysed by glutamate dehydrogenase (NAD(P)+): bpln_1g05310; glutamate synthase (NADPH) large chain: bpln_1g03020; glutamate synthase (NADPH) small chain: bpln_1g03030.
D-Erythrose 4-phosphate + Glycerone phosphate <=> Sedoheptulose 1,7-bisphosphate. Sedoheptulose 1,7-bisphosphate <=> Glycerone phosphate + D-Erythrose 4-phosphate (R01829, EC 4.1.2.13). Catalysed by fructose-bisphosphate aldolase, class II: bpln_1g30220.
5'-Methylthioadenosine <=> 5-Methylthio-D-ribose. 5'-Methylthioadenosine + H2O <=> Adenine + 5-Methylthio-D-ribose (R01401, EC 3.2.2.9). Catalysed by adenosylhomocysteine nucleosidase: bpln_1g15140.
5'-Methylthioadenosine <=> S-Methyl-5-thio-D-ribose 1-phosphate. 5'-Methylthioadenosine + Orthophosphate <=> Adenine + S-Methyl-5-thio-D-ribose 1-phosphate (R01402, EC 2.4.2.28). Catalysed by purine-nucleoside/S-methyl-5'-thioadenosine phosphorylase / adenosine deaminase: bpln_1g21330.
4-Methylthio-2-oxobutanoic acid <=> L-Methionine. 4-Methylthio-2-oxobutanoic acid + L-Glutamate <=> L-Methionine + 2-Oxoglutarate (R07396, EC 2.6.1.57). Catalysed by aromatic-amino-acid transaminase: bpln_1g26640, bpln_2g13600.
Geranylgeranyl diphosphate <=> Prephytoene diphosphate. 2 Geranylgeranyl diphosphate <=> Diphosphate + Prephytoene diphosphate (R02065, EC 2.5.1.32). Catalysed by 15-cis-phytoene synthase: bpln_1g22870.
Prephytoene diphosphate <=> 15-cis-Phytoene. Prephytoene diphosphate <=> Diphosphate + 15-cis-Phytoene (R04218, EC 2.5.1.32). Catalysed by 15-cis-phytoene synthase: bpln_1g22870.
trans-Anhydromevalonate 5-phosphate <=> Isopentenyl phosphate. trans-Anhydromevalonate 5-phosphate <=> Isopentenyl phosphate + CO2 (R12895, EC 4.1.1.126). Catalysed by flavin prenyltransferase: bpln_1g03760.
Phosphoenolpyruvate <=> Pyruvate. ATP + Pyruvate <=> ADP + Phosphoenolpyruvate (R00200, EC 2.7.1.40). Catalysed by pyruvate kinase: bpln_1g30230.
5-Oxopentanoate <=> Glutarate. 5-Oxopentanoate + NAD+ + H2O <=> Glutarate + NADH + H+ (R02401, EC 1.2.1.20). Catalysed by succinate-semialdehyde dehydrogenase / glutarate-semialdehyde dehydrogenase: bpln_1g26190, bpln_2g04530, bpln_2g17020, bpln_2g29080.
Glutarate <=> Glutaryl-CoA. Glutarate + Succinyl-CoA <=> Glutaryl-CoA + Succinate (R13035, EC 2.8.3.-). Catalysed by glutaryl-CoA transferase: bpln_1g14780.
Glutaryl-CoA <=> Crotonoyl-CoA. Glutaryl-CoA + Electron-transferring flavoprotein <=> Crotonoyl-CoA + Reduced electron-transferring flavoprotein + CO2 (R02488, EC 1.3.8.6). Catalysed by glutaryl-CoA dehydrogenase: bpln_1g06730.
Chorismate <=> Isochorismate (R01717, EC 5.4.4.2). Catalysed by salicylate biosynthesis isochorismate synthase: bpln_1g19150.
L-Lysine <=> D-Lysine (R00460, EC 5.1.1.10). Catalysed by amino-acid racemase: bpln_1g25790.
D-Lysine <=> 6-Amino-2-oxohexanoate (R13034). Catalysed by D-lysine oxidase: bpln_2g08790.
Delta1-Piperideine-2-carboxylate <=> L-Pipecolate. L-Pipecolate + NADP+ <=> Delta1-Piperideine-2-carboxylate + NADPH + H+ (R02203, EC 1.5.1.1, 1.5.1.21). Catalysed by delta1-piperideine-2-carboxylate reductase: bpln_2g04670; 1-piperideine-2-carboxylate/1-pyrroline-2-carboxylate reductase [NAD(P)H]: bpln_2g21410.
L-2-Aminoadipate 6-semialdehyde <=> L-2-Aminoadipate (R13037). Catalysed by L-aminoadipate-semialdehyde dehydrogenase: bpln_2g05950, bpln_2g25420.
L-2-Aminoadipate <=> 2-Oxoadipate. L-2-Aminoadipate + 2-Oxoglutarate <=> 2-Oxoadipate + L-Glutamate (R01939, EC 2.6.1.39). Catalysed by 2-aminoadipate transaminase: bpln_1g27980, bpln_2g25400.
D-Glycerate <=> 2-Phospho-D-glycerate. D-Glycerate + ATP <=> 2-Phospho-D-glycerate + ADP (R08572, EC 2.7.1.165). Catalysed by glycerate 2-kinase: bpln_1g22670.
D-Ribulose 1-phosphate <=> Glycerone phosphate. D-Ribulose 1-phosphate <=> Glycerone phosphate + Glycolaldehyde (R12696, EC 4.1.2.17). Catalysed by L-fuculose-phosphate aldolase: bpln_1g23250.
Demethylmenaquinol <=> Menaquinol. Demethylmenaquinol + S-Adenosyl-L-methionine <=> Menaquinol + S-Adenosyl-L-homocysteine (R09736, EC 2.1.1.163). Catalysed by demethylmenaquinone methyltransferase / 2-methoxy-6-polyprenyl-1,4-benzoquinol methylase: bpln_1g31490.
D-Xylulose <=> D-Xylulose 5-phosphate. ATP + D-Xylulose <=> ADP + D-Xylulose 5-phosphate (R01639, EC 2.7.1.17). Catalysed by xylulokinase: bpln_1g29890.
trans-Cinnamate <=> cis-3-(3-Carboxyethenyl)-3,5-cyclohexadiene-1,2-diol. trans-Cinnamate + Oxygen + NADH + H+ <=> cis-3-(3-Carboxyethenyl)-3,5-cyclohexadiene-1,2-diol + NAD+ (R06783, EC 1.14.12.19). Catalysed by 3-phenylpropionate/trans-cinnamate dioxygenase ferredoxin reductase component: bpln_1g12650, bpln_2g13330, bpln_2g25110; 3-phenylpropionate/trans-cinnamate dioxygenase subunit alpha: bpln_1g12620; 3-phenylpropionate/trans-cinnamate dioxygenase ferredoxin component: bpln_1g12640, bpln_2g13310.
(GlcNAc)4 (Man)3 (Asn)1 <=> (GlcNAc)5 (Man)3 (Asn)1. UDP-N-acetyl-D-glucosamine + G00015 <=> UDP + G00019 (R05986, EC 2.4.1.144). Catalysed by beta-1,4-mannosyl-glycoprotein beta-1,4-N-acetylglucosaminyltransferase: bpln_1g03860.
Coproporphyrin III <=> Fe-coproporphyrin III. Fe-coproporphyrin III + 2 H+ <=> Coproporphyrin III + Fe2+ (R11329, EC 4.99.1.9). Catalysed by protoporphyrin/coproporphyrin ferrochelatase: bpln_1g06070.
L-Galactose <=> L-Galactono-1,4-lactone. L-Galactose + NAD+ <=> L-Galactono-1,4-lactone + NADH + H+ (R07675, EC 1.1.1.122). Catalysed by D-threo-aldose 1-dehydrogenase: bpln_2g25050.
Pyruvate <=> L-Alanine. L-Alanine + 2-Oxoglutarate <=> Pyruvate + L-Glutamate (R00258, EC 2.6.1.2). Catalysed by alanine-synthesizing transaminase: bpln_1g21930.
cis-2,3-Dihydro-2,3-dihydroxybiphenyl <=> Biphenyl-2,3-diol. cis-2,3-Dihydro-2,3-dihydroxybiphenyl + NAD+ <=> Biphenyl-2,3-diol + NADH + H+ (R05239, EC 1.3.1.56). Catalysed by cis-2,3-dihydrobiphenyl-2,3-diol dehydrogenase: bpln_1g12660.
cis-2,3-Dihydro-2,3-dihydroxy-4'-chlorobiphenyl <=> 2,3-Dihydroxy-4'-chlorobiphenyl. cis-2,3-Dihydro-2,3-dihydroxy-4'-chlorobiphenyl + NAD+ <=> 2,3-Dihydroxy-4'-chlorobiphenyl + NADH + H+ (R05241, EC 1.3.1.56). Catalysed by cis-2,3-dihydrobiphenyl-2,3-diol dehydrogenase: bpln_1g12660.
(6Z,9Z,12Z,15Z,18Z,21Z)-Tetracosahexaenoyl-CoA => (2E,6Z,9Z,12Z,15Z,18Z,21Z)-Tetracosaheptaenoyl-CoA. (6Z,9Z,12Z,15Z,18Z,21Z)-Tetracosahexaenoyl-CoA + Oxygen <=> (2E,6Z,9Z,12Z,15Z,18Z,21Z)-Tetracosaheptaenoyl-CoA + Hydrogen peroxide (R07934, EC 1.3.3.6). Catalysed by acyl-CoA oxidase: bpln_1g17960.
(6Z,9Z,12Z,15Z,18Z)-Tetracosapentaenoyl-CoA => (2E,6Z,9Z,12Z,15Z,18Z)-Tetracosahexaenoyl-CoA. (6Z,9Z,12Z,15Z,18Z)-Tetracosapentaenoyl-CoA + Oxygen <=> (2E,6Z,9Z,12Z,15Z,18Z)-Tetracosahexaenoyl-CoA + Hydrogen peroxide (R07950, EC 1.3.3.6). Catalysed by acyl-CoA oxidase: bpln_1g17960.
N-Acetyl-L-citrulline <=> L-Citrulline. N-Acetyl-L-citrulline + H2O <=> Acetate + L-Citrulline (R09107, EC 3.5.1.16). Catalysed by acetylornithine deacetylase: bpln_1g22970, bpln_2g24900, bpln_2g26090.
Anthraniloyl-CoA <=> 2-Methylquinolin-4-ol. Anthraniloyl-CoA + 2 Malonyl-CoA <=> 2-Methylquinolin-4-ol + 3 CO2 + 3 CoA (R12049, EC 2.3.1.-). Catalysed by acyl carrier protein: bpln_1g01420, bpln_1g09490, bpln_1g12380, bpln_1g12390, bpln_1g18750.
Indoleglycerol phosphate <=> Indole. Indoleglycerol phosphate <=> Indole + D-Glyceraldehyde 3-phosphate (R02340, EC 4.2.1.20). Catalysed by tryptophan synthase alpha chain: bpln_2g18770; tryptophan synthase beta chain: bpln_2g18790.
Acetate <=> Acetyl-CoA. ATP + Acetate + CoA <=> AMP + Diphosphate + Acetyl-CoA (R00235, EC 6.2.1.1). Catalysed by acetyl-CoA synthetase: bpln_1g12960, bpln_1g26450, bpln_2g08890.
L-Gulonate <=> L-Gulono-1,4-lactone. L-Gulono-1,4-lactone + H2O <=> L-Gulonate (R02933, EC 3.1.1.17). Catalysed by gluconolactonase: bpln_2g15750.
5,10-Methylenetetrahydrofolate <=> 5-Methyltetrahydrofolate. 5-Methyltetrahydrofolate + NAD+ <=> 5,10-Methylenetetrahydrofolate + NADH + H+ (R07168, EC 1.5.1.54). Catalysed by methylenetetrahydrofolate reductase (NADH): bpln_1g01780.
L-4-Hydroxyphenylglycine + L-Arginine + L-Serine <=> Nocardicin G. 5 ATP + 3 L-4-Hydroxyphenylglycine + L-Arginine + L-Serine + H2O <=> 5 AMP + 5 Diphosphate + Nocardicin G + L-4-Hydroxyphenylglycyl-L-arginine (R10880). Catalysed by MbtH protein: bpln_2g17690.
Cadaverine <=> 5-Aminopentanal. Cadaverine + 2-Oxoglutarate <=> 5-Aminopentanal + L-Glutamate (R12214, EC 2.6.1.82). Catalysed by putrescine aminotransferase: bpln_2g12750.
Phosphoenolpyruvate <=> 3-Phosphonopyruvate (R00661, EC 5.4.2.9). Catalysed by phosphoenolpyruvate phosphomutase: bpln_2g12610.
3-Phosphonopyruvate <=> Phosphonoacetaldehyde. 3-Phosphonopyruvate <=> Phosphonoacetaldehyde + CO2 (R04053, EC 4.1.1.82). Catalysed by phosphonopyruvate decarboxylase: bpln_2g12600.
Thiamin monophosphate <=> Thiamine. Thiamin monophosphate + H2O <=> Thiamine + Orthophosphate (R02135, EC 3.1.3.100). Catalysed by ribosome biogenesis GTPase / thiamine phosphate phosphatase: bpln_1g09030.
2-trans,6-trans-Farnesal <=> Farnesoic acid. 2-trans,6-trans-Farnesal + NAD+ + H2O <=> Farnesoic acid + NADH + H+ (R08146, EC 1.2.1.3). Catalysed by aldehyde dehydrogenase (NAD+): bpln_1g28420, bpln_2g16870, bpln_2g26180.
3-Ureidopropionate <=> beta-Alanine. 3-Ureidopropionate + H2O <=> beta-Alanine + CO2 + Ammonia (R00905, EC 3.5.1.6). Catalysed by beta-ureidopropionase / N-carbamoyl-L-amino-acid hydrolase: bpln_2g04010.
(R)-3-Ureidoisobutyrate <=> (R)-3-Amino-2-methylpropanoate. (R)-3-Ureidoisobutyrate + H2O <=> (R)-3-Amino-2-methylpropanoate + CO2 + Ammonia (R04666, EC 3.5.1.6). Catalysed by beta-ureidopropionase / N-carbamoyl-L-amino-acid hydrolase: bpln_2g04010.
L-Threonine <=> 2-Oxobutanoate. L-Threonine <=> 2-Oxobutanoate + Ammonia (R00996, EC 4.3.1.19). Catalysed by threonine dehydratase: bpln_1g22980, bpln_1g31530, bpln_2g09820.
S-Adenosyl-L-homocysteine <=> S-Ribosyl-L-homocysteine. S-Adenosyl-L-homocysteine + H2O <=> S-Ribosyl-L-homocysteine + Adenine (R00194, EC 3.2.2.9). Catalysed by adenosylhomocysteine nucleosidase: bpln_1g15140.
7,8-Dihydroneopterin 3'-triphosphate <=> 6-Pyruvoyltetrahydropterin. 7,8-Dihydroneopterin 3'-triphosphate <=> 6-Pyruvoyltetrahydropterin + Triphosphate (R04286, EC 4.2.3.12). Catalysed by 6-pyruvoyltetrahydropterin/6-carboxytetrahydropterin synthase: bpln_1g34830.
L-Serine <=> O-Acetyl-L-serine. L-Serine + Acetyl-CoA <=> O-Acetyl-L-serine + CoA (R00586, EC 2.3.1.30). Catalysed by serine O-acetyltransferase: bpln_1g24970, bpln_2g00750.
Ammonia <=> L-Glutamine. ATP + L-Glutamate + Ammonia <=> ADP + Orthophosphate + L-Glutamine (R00253, EC 6.3.1.2). Catalysed by glutamine synthetase: bpln_1g25920, bpln_1g26030, bpln_2g20640.
(2R)-3-Sulfolactate <=> 3-Sulfopyruvate. (2R)-3-Sulfolactate + NAD+ <=> 3-Sulfopyruvate + NADH + H+ (R07136, EC 1.1.1.37). Catalysed by malate dehydrogenase: bpln_2g18990.
L-Aspartate 4-semialdehyde <=> L-2,4-Diaminobutanoate. L-Glutamate + L-Aspartate 4-semialdehyde <=> 2-Oxoglutarate + L-2,4-Diaminobutanoate (R06977, EC 2.6.1.76). Catalysed by diaminobutyrate-2-oxoglutarate transaminase: bpln_2g27190.
Propanoyl-CoA <=> Propenoyl-CoA. Propanoyl-CoA + Oxygen <=> Propenoyl-CoA + Hydrogen peroxide (R12356, EC 1.3.3.6). Catalysed by acyl-CoA oxidase: bpln_1g17960.
3-Oxopropanoate <=> Acetyl-CoA. 3-Oxopropanoate + CoA + NAD+ <=> Acetyl-CoA + CO2 + NADH + H+ (R00705, EC 1.2.1.18, 1.2.1.27). Catalysed by malonate-semialdehyde dehydrogenase (acetylating) / methylmalonate-semialdehyde dehydrogenase: bpln_1g11020, bpln_2g08900, bpln_2g20750.
3-Oxopropanoate <=> Acetyl-CoA. 3-Oxopropanoate + CoA + NADP+ <=> Acetyl-CoA + CO2 + NADPH + H+ (R00706, EC 1.2.1.18). Catalysed by malonate-semialdehyde dehydrogenase (acetylating) / methylmalonate-semialdehyde dehydrogenase: bpln_1g11020, bpln_2g08900, bpln_2g20750.
Reduced FMN <=> FMN. Reduced FMN + NAD+ <=> FMN + NADH + H+ (R05705, EC 1.5.1.36). Catalysed by flavin reductase (NADH): bpln_2g23680.
D-Tagaturonate <=> D-Altronate. D-Altronate + NAD+ <=> D-Tagaturonate + NADH + H+ (R02555, EC 1.1.1.58). Catalysed by tagaturonate reductase: bpln_2g25070.
3-Aminopropanal <=> beta-Alanine. 3-Aminopropanal + NAD+ + H2O <=> beta-Alanine + NADH + H+ (R00904, EC 1.2.1.3). Catalysed by aldehyde dehydrogenase (NAD+): bpln_1g28420, bpln_2g16870, bpln_2g26180.
8-Amino-7-(carboxyamino)nonanoate <=> Dethiobiotin. 8-Amino-7-(carboxyamino)nonanoate + ATP <=> Dethiobiotin + ADP + Orthophosphate (R12934, EC 6.3.3.3). Catalysed by dethiobiotin synthetase: bpln_1g33240.
L-Histidine <=> Hercynine. L-Histidine + 3 S-Adenosyl-L-methionine + H+ <=> Hercynine + 3 S-Adenosyl-L-homocysteine (R01169, EC 2.1.1.44). Catalysed by L-histidine Nalpha-methyltransferase: bpln_2g24000.
GlcNAc-pyrophosphoryldecaprenol + dTDP-L-rhamnose <=> Rhamnosyl-N-acetyl-glucosaminyl-decaprenyl diphosphate. dTDP-L-rhamnose + GlcNAc-pyrophosphoryldecaprenol <=> dTDP + Rhamnosyl-N-acetyl-glucosaminyl-decaprenyl diphosphate (R12077, EC 2.4.1.289). Catalysed by N-acetylglucosaminyl-diphospho-decaprenol L-rhamnosyltransferase: bpln_2g29400.
1D-myo-Inositol 3-phosphate <=> myo-Inositol. 1D-myo-Inositol 3-phosphate + H2O <=> myo-Inositol + Orthophosphate (R01187, EC 3.1.3.25). Catalysed by myo-inositol-1(or 4)-monophosphatase: bpln_1g10500, bpln_1g24990.
N4-Acetylaminobutanal <=> 4-Acetamidobutanoate. N4-Acetylaminobutanal + NAD+ + H2O <=> 4-Acetamidobutanoate + NADH + H+ (R05050, EC 1.2.1.3). Catalysed by aldehyde dehydrogenase (NAD+): bpln_1g28420, bpln_2g16870, bpln_2g26180.
gamma-Glutamyl-gamma-aminobutyraldehyde <=> 4-(L-gamma-Glutamylamino)butanoate. gamma-Glutamyl-gamma-aminobutyraldehyde + NAD+ + H2O <=> 4-(L-gamma-Glutamylamino)butanoate + NADH + H+ (R07417, EC 1.2.1.99). Catalysed by 4-(gamma-glutamylamino)butanal dehydrogenase: bpln_1g26070.
gamma-Glutamyl-gamma-aminobutyraldehyde <=> 4-(L-gamma-Glutamylamino)butanoate. gamma-Glutamyl-gamma-aminobutyraldehyde + NADP+ + H2O <=> 4-(L-gamma-Glutamylamino)butanoate + NADPH + H+ (R07418, EC 1.2.1.99). Catalysed by 4-(gamma-glutamylamino)butanal dehydrogenase: bpln_1g26070.
(S)-Malate <=> Pyruvate + CO2. (S)-Malate + NADP+ <=> Pyruvate + CO2 + NADPH + H+ (R00216, EC 1.1.1.40). Catalysed by malate dehydrogenase (oxaloacetate-decarboxylating)(NADP+): bpln_1g02170, bpln_1g05000, bpln_2g10330.
1-Acyl-sn-glycerol 3-phosphate <=> Phosphatidate. Phosphatidate + CoA <=> 1-Acyl-sn-glycerol 3-phosphate + Acyl-CoA (R02241, EC 2.3.1.51). Catalysed by 1-acyl-sn-glycerol-3-phosphate acyltransferase: bpln_1g07120, bpln_1g31200.
dTDP-4-oxo-6-deoxy-D-glucose <=> dTDP-4-amino-4,6-dideoxy-D-glucose. dTDP-4-amino-4,6-dideoxy-D-glucose + 2-Oxoglutarate <=> dTDP-4-oxo-6-deoxy-D-glucose + L-Glutamate (R02773, EC 2.6.1.33). Catalysed by dTDP-4-amino-4,6-dideoxy-D-glucose transaminase: bpln_1g01440.
(S)-1-Pyrroline-5-carboxylate <=> L-Proline. L-Proline + NAD+ <=> (S)-1-Pyrroline-5-carboxylate + NADH + H+ (R01248, EC 1.5.1.2). Catalysed by pyrroline-5-carboxylate reductase: bpln_1g05890.
N(alpha)-Acetyl-L-2,4-diaminobutyrate <=> L-2,4-Diaminobutanoate. N(alpha)-Acetyl-L-2,4-diaminobutyrate + H2O <=> L-2,4-Diaminobutanoate + Acetate (R09801, EC 3.5.1.125). Catalysed by N2-acetyl-L-2,4-diaminobutanoate deacetylase: bpln_1g19430.
Prephenate <=> 3-(4-Hydroxyphenyl)pyruvate. Prephenate + NAD+ <=> 3-(4-Hydroxyphenyl)pyruvate + CO2 + NADH + H+ (R01728, EC 1.3.1.12). Catalysed by prephenate dehydrogenase: bpln_1g08700.
Prephenate <=> L-Arogenate. Oxaloacetate + L-Arogenate <=> L-Aspartate + Prephenate (R01731, EC 2.6.1.57). Catalysed by aromatic-amino-acid transaminase: bpln_1g26640, bpln_2g13600.
Pectate <=> Digalacturonate. Pectate + H2O <=> Digalacturonate + Pectate (R02360, EC 3.2.1.15). Catalysed by polygalacturonase: bpln_2g21220.
Phthalate <=> cis-4,5-Dihydroxycyclohexa-1(6),2-diene-1,2-dicarboxylate. Phthalate + Oxygen + NADH + H+ <=> cis-4,5-Dihydroxycyclohexa-1(6),2-diene-1,2-dicarboxylate + NAD+ (R03630, EC 1.14.12.7). Catalysed by phthalate 4,5-dioxygenase: bpln_1p1370.
L-Ornithine <=> D-Ornithine (R00672, EC 5.1.1.10). Catalysed by amino-acid racemase: bpln_1g25790.
L-Arogenate <=> L-Phenylalanine. L-Arogenate <=> L-Phenylalanine + H2O + CO2 (R00691, EC 4.2.1.51, 4.2.1.91). Catalysed by cyclohexadienyl dehydratase: bpln_1g00750; chorismate mutase / prephenate dehydratase: bpln_1g07830, bpln_1g08690.
L-Ornithine <=> Putrescine. L-Ornithine <=> Putrescine + CO2 (R00670, EC 4.1.1.17). Catalysed by ornithine decarboxylase: bpln_2g10650.
Starch <=> D-Glucose 1-phosphate. Starch + Orthophosphate <=> Amylose + D-Glucose 1-phosphate (R02111, EC 2.4.1.1). Catalysed by 4-alpha-glucanotransferase: bpln_2g09090.
D-Glucose 1-phosphate <=> D-Glucose 6-phosphate (R08639, EC 5.4.2.2). Catalysed by phosphomannomutase / phosphoglucomutase: bpln_1g07270.
UDP-N-acetyl-alpha-D-glucosamine <=> UDP-N-acetyl-D-mannosamine (R00420, EC 5.1.3.14). Catalysed by UDP-N-acetylglucosamine 2-epimerase (non-hydrolysing): bpln_2g15510.
Hexadecanoic acid <=> Palmitoyl-CoA. ATP + Hexadecanoic acid + CoA <=> AMP + Palmitoyl-CoA + Diphosphate (R01280, EC 6.2.1.3). Catalysed by long-chain-fatty-acid---CoA ligase: bpln_1g04230, bpln_1g16140, bpln_1g18910, bpln_1g29680, bpln_2g00920, bpln_2g12780.
Ubiquinone + NADH + H+ => Ubiquinol + NAD+. Ubiquinone + NADH + H+ + 4 H+ <=> Ubiquinol + NAD+ + 4 H+ (R11945, EC 7.1.1.2). Catalysed by NADH-quinone oxidoreductase subunit A: bpln_1g27040; NADH-quinone oxidoreductase subunit B: bpln_1g27030; NADH-quinone oxidoreductase subunit C: bpln_1g27020; NADH-quinone oxidoreductase subunit D: bpln_1g27010; NADH-quinone oxidoreductase subunit E: bpln_1g27000; NADH-quinone oxidoreductase subunit F: bpln_1g26990; NADH-quinone oxidoreductase subunit G: bpln_1g26980; NADH-quinone oxidoreductase subunit H: bpln_1g26970; NADH-quinone oxidoreductase subunit I: bpln_1g26960; NADH-quinone oxidoreductase subunit J: bpln_1g26950; NADH-quinone oxidoreductase subunit K: bpln_1g26940; NADH-quinone oxidoreductase subunit L: bpln_1g26930; NADH-quinone oxidoreductase subunit M: bpln_1g26920, bpln_2g23130; NADH-quinone oxidoreductase subunit N: bpln_1g26910.
D-Ribose 5-phosphate <=> 5-Phospho-alpha-D-ribose 1-diphosphate. ATP + D-Ribose 5-phosphate <=> AMP + 5-Phospho-alpha-D-ribose 1-diphosphate (R01049, EC 2.7.6.1). Catalysed by ribose-phosphate pyrophosphokinase: bpln_1g32020.
Thiosulfate <=> Sulfate. Thiosulfate + 5 H2O + 8 Ferricytochrome c <=> 2 Sulfate + 8 Ferrocytochrome c + 10 H+ (R10151). Catalysed by sulfane dehydrogenase subunit SoxC: bpln_2g16580.
2-Oxoadipate <=> Glutaryl-CoA. 2-Oxoadipate + CoA + NAD+ <=> Glutaryl-CoA + CO2 + NADH + H+ (R01933, EC 1.2.1.-). Catalysed by dihydrolipoyl dehydrogenase: bpln_1g15900, bpln_1g25660, bpln_2g02850; 2-oxoglutarate dehydrogenase E2 component (dihydrolipoamide succinyltransferase): bpln_1g15890.
3-Dehydroshikimate <=> 3,4-Dihydroxybenzoate. 3-Dehydroshikimate <=> 3,4-Dihydroxybenzoate + H2O (R01627, EC 4.2.1.118). Catalysed by 3-dehydroshikimate dehydratase: bpln_2g05320.
Malonyl-[acyl-carrier protein] + Hexadecanoyl-[acp] <=> 3-Oxostearoyl-[acp]. Hexadecanoyl-[acp] + Malonyl-[acyl-carrier protein] <=> 3-Oxostearoyl-[acp] + Acyl-carrier protein + CO2 (R07762, EC 2.3.1.179, 2.3.1.41). Catalysed by 3-oxoacyl-[acyl-carrier-protein] synthase I: bpln_1g12470, bpln_1g12510; 3-oxoacyl-[acyl-carrier-protein] synthase II: bpln_1g09500, bpln_1g12500, bpln_1g13590, bpln_1g18830, bpln_1g18840.
3-Oxostearoyl-[acp] <=> (3R)-3-Hydroxyoctadecanoyl-[acyl-carrier protein]. 3-Oxostearoyl-[acp] + NADPH + H+ <=> (3R)-3-Hydroxyoctadecanoyl-[acyl-carrier protein] + NADP+ (R07763, EC 1.1.1.100). Catalysed by 3-oxoacyl-[acyl-carrier protein] reductase: bpln_1g09480, bpln_1g12490, bpln_1g17840, bpln_1g18780, bpln_1g21220, bpln_1g23280, bpln_1g27430, bpln_1g28430, bpln_2g04060, bpln_2g15140, bpln_2g19100.
(3R)-3-Hydroxyoctadecanoyl-[acyl-carrier protein] <=> (2E)-Octadecenoyl-[acp]. (3R)-3-Hydroxyoctadecanoyl-[acyl-carrier protein] <=> (2E)-Octadecenoyl-[acp] + H2O (R07764, EC 2.3.1.-, 4.2.1.-). Catalysed by 3-hydroxyacyl-[acyl-carrier-protein] dehydratase: bpln_1g18760, bpln_1g24130.
Retinol <=> Retinal. Retinol + NAD+ <=> Retinal + NADH + H+ (R02124, EC 1.1.1.1). Catalysed by S-(hydroxymethyl)glutathione dehydrogenase / alcohol dehydrogenase: bpln_1g30040, bpln_2g13350; alcohol dehydrogenase, propanol-preferring: bpln_1p1270, bpln_2g08080.
CoA <=> Acyl-carrier protein. CoA + Apo-[acyl-carrier protein] <=> Adenosine 3',5'-bisphosphate + Acyl-carrier protein (R01625, EC 2.7.8.7, 2.7.8.-). Catalysed by holo-[acyl-carrier protein] synthase: bpln_1g09630; 4'-phosphopantetheinyl transferase: bpln_1g26150.
Acetoacetyl-CoA <=> Acetoacetate. Succinyl-CoA + Acetoacetate <=> Succinate + Acetoacetyl-CoA (R00410, EC 2.8.3.5). Catalysed by 3-oxoacid CoA-transferase subunit A: bpln_1g15350; 3-oxoacid CoA-transferase subunit B: bpln_1g15360.
Acetoacetyl-CoA <=> (S)-3-Hydroxybutanoyl-CoA. (S)-3-Hydroxybutanoyl-CoA + NADP+ <=> Acetoacetyl-CoA + NADPH + H+ (R01976, EC 1.1.1.157). Catalysed by 3-hydroxybutyryl-CoA dehydrogenase: bpln_2g19660.
(R)-3-Hydroxybutanoyl-CoA <=> Poly-beta-hydroxybutyrate. n (R)-3-Hydroxybutanoyl-CoA <=> Poly-beta-hydroxybutyrate + n CoA (R04254, EC 2.3.1.304). Catalysed by poly[(R)-3-hydroxyalkanoate] polymerase subunit PhaC: bpln_1g21320.
Poly-beta-hydroxybutyrate <=> (R)-3-((R)-3-Hydroxybutanoyloxy)butanoate. Poly-beta-hydroxybutyrate + H2O <=> Poly[(R)-3-hydroxybutanoate]x + (R)-3-((R)-3-Hydroxybutanoyloxy)butanoate (R05118, EC 3.1.1.75). Catalysed by poly(3-hydroxybutyrate) depolymerase: bpln_1g27770.
Crotonoyl-CoA <=> Butanoyl-CoA. Butanoyl-CoA + NAD+ <=> Crotonoyl-CoA + NADH + H+ (R01171, EC 1.3.1.44). Catalysed by enoyl-[acyl-carrier protein] reductase / trans-2-enoyl-CoA reductase (NAD+): bpln_2g27060.
3-Oxopropanoate <=> beta-Alanine. L-Alanine + 3-Oxopropanoate <=> Pyruvate + beta-Alanine (R00907, EC 2.6.1.18). Catalysed by beta-alanine--pyruvate transaminase: bpln_2g12730.
3-Oxopropanoate <=> beta-Alanine. beta-Alanine + 2-Oxoglutarate <=> 3-Oxopropanoate + L-Glutamate (R00908, EC 2.6.1.19). Catalysed by 4-aminobutyrate aminotransferase: bpln_2g04540.
Propanoyl-CoA <=> 2-Methylacetoacetyl-CoA. Propanoyl-CoA + Acetyl-CoA <=> CoA + 2-Methylacetoacetyl-CoA (R00927, EC 2.3.1.16). Catalysed by acetyl-CoA acyltransferase: bpln_1g22340, bpln_1g31340.
Propanoyl-CoA <=> Enzyme N6-(S-propyldihydrolipoyl)lysine. Propanoyl-CoA + Enzyme N6-(dihydrolipoyl)lysine <=> CoA + Enzyme N6-(S-propyldihydrolipoyl)lysine (R10998, EC 2.3.1.168). Catalysed by 2-oxoisovalerate dehydrogenase E2 component (dihydrolipoyl transacylase): bpln_2g02840.
2-Chloro-3-oxoadipate <=> 2,5-Dichloro-4-oxohex-2-enedioate. 2,5-Dichloro-4-oxohex-2-enedioate + 2 NADH + 2 H+ <=> 2-Chloro-3-oxoadipate + Hydrochloric acid + 2 NAD+ (R06848, EC 1.3.1.32). Catalysed by maleylacetate reductase: bpln_1g12760.
2,5-Dichloro-4-oxohex-2-enedioate <=> 2,5-Dichloro-carboxymethylenebut-2-en-4-olide. 2,5-Dichloro-carboxymethylenebut-2-en-4-olide + H2O <=> 2,5-Dichloro-4-oxohex-2-enedioate (R06835, EC 3.1.1.45). Catalysed by carboxymethylenebutenolidase: bpln_2g21700.
Fumarate <=> L-Aspartate. L-Aspartate <=> Fumarate + Ammonia (R00490, EC 4.3.1.1). Catalysed by aspartate ammonia-lyase: bpln_1g10760.
L-Glutamate <=> L-Glutamine. L-Glutamine + H2O <=> L-Glutamate + Ammonia (R00256, EC 3.5.1.2, 3.5.1.38, 6.3.5.5). Catalysed by glutaminase: bpln_1g06990, bpln_2g24490; carbamoyl-phosphate synthase large subunit: bpln_1g11810; carbamoyl-phosphate synthase small subunit: bpln_1g11780; glutamin-(asparagin-)ase: bpln_1g06460.
L-Glutamate <=> D-Glutamate (R00260, EC 5.1.1.3). Catalysed by glutamate racemase: bpln_1g26500.
2-Oxoglutarate <=> L-Glutamate. 2 L-Glutamate + NADP+ <=> L-Glutamine + 2-Oxoglutarate + NADPH + H+ (R00114, EC 1.4.1.13). Catalysed by glutamate synthase (NADPH) large chain: bpln_1g03020; glutamate synthase (NADPH) small chain: bpln_1g03030.

Name of this pathway: Metabolic pathways - Burkholderia plantarii ATCC 43733
KEGG pathway bpla01100
